EMBL GEMs Kallipyga massiliensis ph2, a genome-scale metabolic model of Kallipyga massiliensis ph2: subsystems with one or two reactions
The model file names no subsystems; reactions are grouped by the subsystem or pathway that their identifiers have in BiGG, VMH, KEGG or MetaCyc, so a group may be only a fragment of its pathway.

Aromatic Compounds Degradation, B Ketoadipate pathway
1. 3-oxoadipate CoA-transferase (3OADPCOAT), EC 2.8.3.6
   Succinyl-CoA + 3-Oxoadipate -> 3-Oxoadipyl-CoA + Succinate  (cytosol)

Benzoate degradation
1. 3-oxoadipyl-CoA thiolase (3OXCOAT), EC 2.3.1.174
   CoA + 3-Oxoadipyl-CoA -> Acetyl-CoA + Succinyl-CoA  (cytosol)
   Genes: WP_019134777.1

4 hydroxyphenylacetate catabolism
1. 4 hydroxyphenylacetate 3 monooxygenase FADH2 (4HOXPACMOF), EC 1.14.14.9
   FADH2 + O2 + 4-Hydroxyphenylacetate -> FAD + H2O + 3-4-Dihydroxyphenylacetate  (cytosol)
2. 3 4 dihydroxyphenylacetate 2 3 dioxygenase (DHPDO), EC 1.13.11.15
   O2 + 3-4-Dihydroxyphenylacetate -> H+ + 2-Hydroxy-5-carboxymethylmuconate-Semialdehyde  (cytosol)

Lipids
1. Acetyl CoA C acyltransferase  decanoyl CoA (ACACT5r_1), EC 2.3.1.16
   Acetyl-CoA + Decanoyl CoA <-> 3-Oxododecanoyl-CoA + CoA  (cytosol)
2. Acyl CoA dehydrogenase  decanoyl CoA (ACOAD4_1), EC 1.1.1, 1.3.99.3
   NAD+ + Decanoyl CoA <-> Trans-Dec-2-enoyl-CoA + H+ + NADH  (cytosol)
   Genes: WP_019133968.1

Fatty Acid Degradation
1. Acyl-CoA dehydrogenase (butanoyl-CoA) (ACOAD1), EC 1.3.99.2
   Crotonoyl-CoA + H+ + NADH -> Butanoyl-CoA + NAD+  (cytosol)
   Genes: WP_019133968.1 or WP_019134774.1
2. Acyl-CoA dehydrogenase (hexanoyl-CoA) (ACOAD2), EC 1.3.1.44
   H+ + Trans-Hex-2-enoyl-CoA + NADH -> Hexanoyl-CoA (n-C6:0CoA) + NAD+  (cytosol)
   Genes: WP_019133968.1

Nucleotides
1. Adenylate kinase (d form) (ADKd)
   DAMP + DATP <-> 2 DADP  (cytosol)
   Genes: WP_034579879.1
2. Adenylate kinase (CYTK2_1)
   CTP + DCMP <-> CDP + DCDP  (cytosol)

Thiamine metabolism
1. 4 amino 5 hydroxymethyl 2 methylpyrimidine synthetase (AHMMPS)
   5-amino-1-(5-phospho-D-ribosyl)imidazole + 2 H+ -> 4-Amino-5-hydroxymethyl-2-methylpyrimidine + Glycolaldehyde + Phosphate  (cytosol)

IMP Biosynthesis
1. Phosphoribosylaminoimidazole carboxylase (AIRCr), EC 4.1.1.21
   5-amino-1-(5-phospho-D-ribosyl)imidazole + CO2 <-> 5-amino-1-(5-phospho-D-ribosyl)imidazole-4-carboxylate + H+  (cytosol)
   Genes: WP_019133900.1

Glycerolipid metabolism
1. Alcohol dehydrogenase  glycerol  NADP (ALCD19y), EC 1.1.1.72
   D-Glyceraldehyde + H+ + NADPH -> Glycerol + NADP+  (cytosol)
2. Dihydroxyacetone kinase (DHAK), EC 2.7.1.29
   ATP + Dihydroxyacetone -> ADP + Dihydroxyacetone phosphate + H+  (cytosol)
   Genes: WP_019133825.1 or WP_034579389.1

Tryptophan metabolism
1. Aldehyde dehydrogenase (indole-3-acetaldehyde, NAD) (ALDD20x), EC 1.2.1.3
   H2O + NAD+ + Indole 3 acetaldehyde -> 2 H+ + NADH + Indole 3 acetate  (cytosol)
2. Tryptophan transaminase (TRPTA), EC 2.6.1.27
   2-Oxoglutarate + L-Tryptophan <-> L-Glutamate + Indolepyruvate  (cytosol)

Starch and sucrose metabolism
1. Beta-glucosidase (BGLA), EC 3.2.1.74
   H2O + Cellobiose -> 2 D-Glucose  (cytosol)
   Genes: WP_019133458.1
2. Alpha glucosidase (MALT), EC 3.2.1.20
   H2O + Maltose -> 2 D-Glucose  (cytosol)
   Genes: WP_019134749.1 or WP_081585187.1

Aromatic Compound degradation
1. Benzoylsuccinyl-CoA thiolase (BSCT)
   CoA + 4 H+ + O-Succinylbenzoyl-CoA <-> Succinyl-CoA + Benzoyl-CoA  (cytosol)
2. Succinyl:benzoate CoA transferase (SUCBZT1)
   4 H+ + Succinyl-CoA + Benzoate <-> Succinate + Benzoyl-CoA  (cytosol)

Oxidative Phosphorylation
1. Calcium transport via ABC system (CA2abc), EC 3.6.3.8
   ATP [cytosol] + H2O [cytosol] + Calcium [extracellular space] -> ADP [cytosol] + Calcium [cytosol] + H+ [cytosol] + Phosphate [cytosol]
   Genes: WP_019133633.1
2. Thioredoxin reductase (NADPH) (TRDR), EC 1.8.1.9
   H+ + NADPH + Oxidized thioredoxin -> NADP+ + Reduced thioredoxin  (cytosol)
   Genes: WP_019133858.1 or WP_019134216.1 or WP_081585145.1

Nitrogen metabolism
1. Carbamate kinase (CBMKr), EC 2.7.2.2
   ATP + CO2 + Ammonium <-> ADP + Carbamoyl phosphate + 2 H+  (cytosol)
   Genes: WP_019134291.1
2. Nitrite Reductase (Menaquinole-8, periplasm) (NTRIR4pp)
   3 Menaquinol 8 [cytosol] + 2 H+ [periplasm] + Nitrite [periplasm] -> 3 Menaquinone 8 [cytosol] + 2 H2O [periplasm] + Ammonium [periplasm]

Cellulose Metabolism
1. Celluase (CELASE2)
   2 H2O + Cellulose (n=6 repeating units) -> 3 Cellobiose  (cytosol)

Lysine biosynthesis
1. Dihydrodipicolinate reductase (NADH) reversible (DHDPRx_r), EC 1.3.1.26
   2,3-Dihydrodipicolinate + H+ + NADH <-> NAD+ + 2,3,4,5-Tetrahydrodipicolinate  (cytosol)

Folate biosynthesis
1. Dihydroneopterin aldolase (DHNPA_1)
   Dihydroneopterin -> Glycolaldehyde + 2 Amino 4 hydroxy 6 hydroxymethyl 7 8 dihydropteridine  (cytosol)
   Genes: WP_019133840.1
2. Dihydropteroate synthase (DHPS)
   4-Aminobenzoate + 2 Amino 4 hydroxy 6 hydroxymethyl 7 8 dihydropteridine -> Dihydropteroate + H2O  (cytosol)
   Genes: WP_019133841.1

Riboflavin metabolism
1. GTP cyclohydrolase II (GTPCII)
   GTP + 3 H2O -> Formate + 2 H+ + Diphosphate + 2 5 Diamino 6 hydroxy 4 5 phosphoribosylamino pyrimidine  (cytosol)
   Genes: WP_051010911.1
2. Diaminohydroxyphosphoribosylaminopyrimidine deaminase (DHPPDA)
   H+ + H2O + 2 5 Diamino 6 hydroxy 4 5 phosphoribosylamino pyrimidine -> 5-Amino-6-(5'-phosphoribosylamino)uracil + Ammonium  (cytosol)
   Genes: WP_034579942.1

Fatty Acid Metabolism
1. FAS200
   3 H+ + Malonyl-CoA + 2 NADPH + Octadecanoate (n-C18:0) -> CO2 + CoA + H2O + 2 NADP+ + Arachidic acid  (cytosol)

Fructose and mannose metabolism
1. D Fructose 1 phosphate D glyceraldehyde 3 phosphate lyase (FBA2), EC 4.1.2.13
   D-Fructose 1-phosphate <-> Dihydroxyacetone phosphate + D-Glyceraldehyde  (cytosol)
   Genes: WP_019133386.1 or WP_019133811.1

Phosphate and sulfur
1. FmnRD dependent monooxygenase  methanesulfonate (FDMO_1)
   Methanesulfonate + O2 + Flavin mononucleotide reduced -> Formaldehyde + FMN + H+ + H2O + Sulfite  (cytosol)

Membrane bioenergetics
1. FMN reductase  NADPH dependent (FMNRy)
   FMN + H+ + NADPH -> NADP+ + Flavin mononucleotide reduced  (cytosol)
   Genes: WP_034579341.1

Putative Transporters
1. D-galactarte transport via proton symport, reversible (GALCTt2r)
   D-Galactarate [extracellular space] + H+ [extracellular space] <-> D-Galactarate [cytosol] + H+ [cytosol]
2. D-glucarate transport via proton symport, reversible (GLCRt2r)
   D-Glucarate [extracellular space] + H+ [extracellular space] <-> D-Glucarate [cytosol] + H+ [cytosol]

Galactose metabolism
1. Galactose 1 phosphate uridylyltransferase (GALT), EC 2.7.7.64
   Alpha-D-Galactose 1-phosphate + H+ + UTP <-> Diphosphate + UDPgalactose  (cytosol)
   Genes: WP_019134730.1
2. Raffinose galactohydrolase (RAFGH), EC 3.2.1.22
   H2O + Raffinose -> D-Galactose + Sucrose  (cytosol)
   Genes: WP_081585205.1

Glucan Metabolism
1. Glucan hydrolysis by beta-1,4- and beta-1,3 glucosidase (GLS)
   3 H2O + Beta-1,3/1,4-glucan (Barley, n=4, Glc beta1->3,4 Glc) -> 4 D-Glucose  (cytosol)
   Genes: WP_019133458.1
2. Glucan hydrolysis by beta-1,4- and beta-1,3 glucosidase (GLS2)
   5 H2O + Beta-1,3/1,4-glucan (Barley, n=6, Glc beta1->3,4 Glc) -> 6 D-Glucose  (cytosol)
   Genes: WP_019133458.1

Purine metabolism
1. Gnnuc (GNNUC), EC 3.2.2.8
   Guanosine + H2O -> Guanine + D-Ribose  (cytosol)

Nitrite metabolism
1. Hydroxylamine reductase (HAMR), EC 1.7.99.1
   2 H+ + NADH + Hydroxylamine -> H2O + NAD+ + Ammonium  (cytosol)
   Genes: WP_019133757.1
2. NTRARz
   Nitrate + Reduced thioredoxin -> H2O + Nitrite + Oxidized thioredoxin  (cytosol)
   Genes: WP_019134217.1

Laminarine Metabolism
1. Laminaribiase (LMN2)
   H2O + Laminaribiose -> 2 D-Glucose  (cytosol)
   Genes: WP_019133458.1

Photosynthesis
1. Mehler reaction (MEHLER), EC 1.6.3.2
   H+ + NADPH + 0.5 O2 -> H2O + NADP+  (cytosol)
   Genes: WP_019134637.1

Nicotinate and nicotinamide metabolism
1. NAPRTase (NAPRT), EC 2.4.2.11
   H+ + Nicotinate + 5-Phospho-alpha-D-ribose 1-diphosphate -> Nicotinate D-ribonucleotide + Diphosphate  (cytosol)
   Genes: WP_019133602.1

Biomass and maintenance functions
1. Nucleoside-triphosphatase (ATP) (NTP1), EC 3.6.4.9
   ATP + H2O -> ADP + H+ + Phosphate  (cytosol)
   Genes: WP_019133688.1 or WP_019134072.1 or WP_019134319.1
2. ATP maintenance requirement (ATPM), EC 3.6.1.15, 3.6.1.3, 3.6.1.5
   ATP + H2O -> ADP + H+ + Phosphate  (cytosol)
   Genes: none (spontaneous)

Nitrate Reduction Pathway
1. Nitrite Reductase (hydroxylamine forming) (NTRIR5)
   5 H+ + Nitrite + 2 Ferredoxin (reduced form 4:2) -> H2O + 2 Ferredoxin (oxidized form 4:2) + Hydroxylamine  (cytosol)

Glycine, serine and threonine metabolism
1. 2-Oxobutanoate dehydrogenase, cytosolic (OBDHc)
   2-Oxobutanoate + CoA + NAD+ -> CO2 + NADH + Propanoyl-CoA  (cytosol)

TCA cycle
1. Pyruvate carboxylase (PC), EC 6.4.1.1
   ATP + Bicarbonate + Pyruvate -> ADP + H+ + Oxaloacetate + Phosphate  (cytosol)
   Genes: WP_034579020.1

Propanoate metabolism
1. Propionyl-CoA carboxylase (PPCOAC), EC 6.4.1.3
   ATP + Bicarbonate + Propanoyl-CoA -> ADP + H+ + (S)-Methylmalonyl-CoA + Phosphate  (cytosol)
   Genes: WP_081585150.1

Respiration
1. Polyphosphate kinase (PPK2r)
   ATP + Diphosphate -> ADP + Inorganic triphosphate  (cytosol)
   Genes: WP_019134239.1 or WP_034579857.1
2. Polyphosphate kinase (PPKr)
   ATP + Phosphate -> ADP + Diphosphate  (cytosol)
   Genes: WP_034579857.1

Nucleotides and nucleic acids
1. Phosphoribosylaminoimidazole synthetase (PRAIS_1), EC 6.3.3.1
   ATP + 2-(Formamido)-N1-(5-phospho-D-ribosyl)acetamidine -> ADP + 5-amino-1-(5-phospho-D-ribosyl)imidazole + H+ + Phosphate  (cytosol)
   Genes: WP_019133897.1

Starch metabolism
1. Pullulane hydrolysis by alpha-1,6 pullulanase and ? (PULLe)
   399 H2O + Pullulan (n=1200 repeat units, alpha-1,4 and alph-1,6 bounds) -> 400 Maltotriose  (extracellular space)
   Genes: WP_019134498.1

ATP-driven transport
1. Raffinose transport via ABC system (import) (RAFFabc)
   ATP [cytosol] + H2O [cytosol] + Raffinose [extracellular space] -> ADP [cytosol] + H+ [cytosol] + Phosphate [cytosol] + Raffinose [cytosol]

SUCC transport
1. Succinate transport via ABC system (SUCCabc)
   ATP [cytosol] + H2O [cytosol] + Succinate [extracellular space] -> ADP [cytosol] + H+ [cytosol] + Phosphate [cytosol] + Succinate [cytosol]
   Genes: WP_019133405.1

Cofactor and Prosthetic Group Metabolism
1. Hydrogen peroxide reductase (thioredoxin) (THIORDXi), EC 1.11.1.16
   Hydrogen peroxide + Reduced thioredoxin -> 2 H2O + Oxidized thioredoxin  (cytosol)
   Genes: (WP_019133598.1 and WP_019134037.1) or (WP_019133598.1 and WP_019134217.1) or (WP_019134037.1 and WP_081585145.1)

Glycine, serine, alanine, and threonine metabolism
1. Threonine aldolase (THRAi), EC 4.1.2.5
   L-Threonine -> Acetaldehyde + Glycine  (cytosol)
   Genes: WP_034579683.1

Valine, leucine, and isoleucine metabolism
1. L-threonine deaminase (THRD_L), EC 4.3.1.19
   L-Threonine -> 2-Oxobutanoate + Ammonium  (cytosol)
   Genes: WP_019134764.1

Aminosugar metabolism
1. UDP-N-acetyl-D-glucosamine 2-epimerase (Hydrolysis) (UAG2EMA), EC 5.1.3.7
   H2O + UDP-N-acetyl-D-glucosamine -> N-Acetyl-D-mannosamine + H+ + UDP  (cytosol)
   Genes: WP_019133951.1

Xylan Metabolism
1. Exo-xylosidase (XYLOS2)
   2 H2O + Xylotriose <-> 3 D-Xylose  (cytosol)
   Genes: WP_019133458.1
2. Exo-xylosidase (XYLOS3)
   H2O + Xylobiose <-> 2 D-Xylose  (cytosol)
   Genes: WP_019133458.1